One subsystem of scoGEM, a genome-scale metabolic model of Streptomyces coelicolor A3(2): 17 reactions and 10 genes.
The model file names no subsystems; reactions are grouped by the subsystem or pathway that their identifiers have in BiGG, VMH, KEGG or MetaCyc, so a group may be only a fragment of its pathway.

1. L-2,4-diaminobutyrate decarboxylase, EC 4.1.1.86
   L-2,4-Diaminobutanoate + H+ -> CO2 + propane-1,3-diamine  (cytoplasm)
   Genes: SCO2017

2. 5-aminolevulinate synthase, EC 2.3.1.37
   Glycine + H+ + Succinyl-CoA <-> 5-Amino-4-oxopentanoate + CO2 + Coenzyme A  (cytoplasm)

3. betaine-aldehyde dehydrogenase, EC 1.2.1.8
   Betaine aldehyde + H2O + Nicotinamide adenine dinucleotide -> Glycine betaine + 2 H+ + Nicotinamide adenine dinucleotide - reduced  (cytoplasm)
   Genes: SCO4828 or SC6A9.10c or SCO5666

4. betaine aldehyde:oxygen oxidoreductase, EC 1.1.3.17
   Betaine aldehyde + H2O + O2 -> Glycine betaine + Hydrogen peroxide + H+  (cytoplasm)

5. L-2,4-diaminobutyrate acetyltransferase, EC 2.3.1.178
   L-2,4-Diaminobutanoate + Acetyl-CoA <-> Coenzyme A + N4-acetyl-L-2.4-diaminobutanoate  (cytoplasm)
   Genes: SCI39.11

6. DABA aminotransferase, EC 2.6.1.76
   L-2,4-Diaminobutanoate + 2-Oxoglutarate + H+ <-> L-Aspartate 4-semialdehyde + L-Glutamate  (cytoplasm)
   Genes: SCI39.12 or SC4H2.20

7. L-ectoine synthase, EC 4.2.1.108
   L-ectoine + H2O + H+ -> N4-acetyl-L-2.4-diaminobutanoate  (cytoplasm)
   Genes: ectC

8. Glycine dehydrogenase (decarboxylating), EC 1.4.4.2
   Glycine + Lipoylprotein -> S-Aminomethyldihydrolipoylprotein + CO2  (cytoplasm)
   Genes: SC10A9.20c

9. Phosphatidylserine syntase (n-C15:0), EC 2.7.8.8
   CDP-1,2-dipentadecanoylglycerol + L-Serine -> CMP + H+ + phosphatidylserine (dipentadecanoyl, n-C15:0)  (cytoplasm)
   Genes: SC9C7.03c

10. Phosphatidylserine syntase (n-C17:0), EC 2.7.8.8
   CDP-1,2-diheptadecanoylglycerol + L-Serine -> CMP + H+ + phosphatidylserine (diheptadecanoyl, n-C17:0)  (cytoplasm)
   Genes: SC9C7.03c

11. Phosphatidylserine syntase (ante-iso-C15:0), EC 2.7.8.8
   CDP-1,2-diante-isopentadecanoylglycerol + L-Serine -> CMP + H+ + phosphatidylserine (diante-isopentadecanoyl, ante-iso-C15:0)  (cytoplasm)
   Genes: SC9C7.03c

12. Phosphatidylserine syntase (ante-iso-C17:0), EC 2.7.8.8
   CDP-1,2-diante-isoheptadecanoylglycerol + L-Serine -> CMP + H+ + phosphatidylserine (diante-isoheptadecanoyl, ante-iso-C17:0)  (cytoplasm)
   Genes: SC9C7.03c

13. Phosphatidylserine syntase (iso-C14:0), EC 2.7.8.8
   CDP-1,2-diisotetradecanoylglycerol + L-Serine -> CMP + H+ + phosphatidylserine (diisotetradecanoyl, iso-C14:0)  (cytoplasm)
   Genes: SC9C7.03c

14. Phosphatidylserine syntase (iso-C15:0), EC 2.7.8.8
   CDP-1,2-diisopentadecanoylglycerol + L-Serine -> CMP + H+ + phosphatidylserine (diisopentadecanoyl, iso-C15:0)  (cytoplasm)
   Genes: SC9C7.03c

15. Phosphatidylserine syntase (iso-C16:0), EC 2.7.8.8
   CDP-1,2-diisohexadecanoylglycerol + L-Serine -> CMP + H+ + phosphatidylserine (diisohexadecanoyl, iso-C16:0)  (cytoplasm)
   Genes: SC9C7.03c

16. Phosphatidylserine syntase (iso-C17:0), EC 2.7.8.8
   CDP-1,2-diisoheptadecanoylglycerol + L-Serine -> CMP + H+ + phosphatidylserine (diisoheptadecanoyl, iso-C17:0)  (cytoplasm)
   Genes: SC9C7.03c

17. Phosphatidylserine syntase (iso-C18:0), EC 2.7.8.8
   CDP-1,2-diisooctadecanoylglycerol + L-Serine -> CMP + H+ + phosphatidylserine (diisooctadecanoyl, iso-C18:0)  (cytoplasm)
   Genes: SC9C7.03c

Genes: SCO2017, SCO4828, SC6A9.10c, SCO5666, SCI39.11, SCI39.12, SC4H2.20, ectC, SC10A9.20c, SC9C7.03c

Subsystem: Glycine, serine and threonine metabolism